Steroid degradation - Amycolatopsis sp. TNS106
KEGG pathway amys00984
Organism: Amycolatopsis sp. TNS106 (Prokaryotes > Bacteria > Actinomycetota > Amycolatopsis)
Derived from the reference map by orthology, which does not show that the pathway is active here.
Only part of this genome's gene assignments is listed here.
Class: Metabolism > Xenobiotics biodegradation and metabolism

[Reactions]
3-[(3aS,4S,7aS)-7a-Methyl-1,5-dioxo-octahydro-1H-inden-4-yl]propanoyl-CoA <=> 3-[(3aS,4S,5R,7aS)-5-Hydroxy-7a-methyl-1-oxooctahydro-1H-inden-4-yl]propanoyl-CoA (R13475, EC 1.1.-.-). Catalysed by hydroxylacyl dehydrogenase: CVV72_16610.
3-[(3aS,4S,5R,7aS)-5-Hydroxy-7a-methyl-1-oxooctahydro-1H-inden-4-yl]-3-oxopropanoyl-CoA => Acetyl-CoA + (3aS,4S,5R,7aS)-5-Hydroxy-7a-methyl-1-oxooctahydro-1H-indene-4-carboxyl-CoA. 3-[(3aS,4S,5R,7aS)-5-Hydroxy-7a-methyl-1-oxooctahydro-1H-inden-4-yl]-3-oxopropanoyl-CoA + CoA <=> (3aS,4S,5R,7aS)-5-Hydroxy-7a-methyl-1-oxooctahydro-1H-indene-4-carboxyl-CoA + Acetyl-CoA (R13479, EC 2.3.1.16). Catalysed by acetyl-CoA acyltransferase: CVV72_16480, CVV72_22505.
(3aS,4S,5R,7aS)-5-Hydroxy-7a-methyl-1-oxooctahydro-1H-indene-4-carboxyl-CoA <=> (7aS)-7a-Methyl-1,5-dioxo-2,3,5,6,7,7a-hexahydro-1H-indene-4-carboxyl-CoA (R13480). Catalysed by hydroxylacyl dehydrogenase: CVV72_16610.
9-Carboxy-6-methyl-3,7-dioxononanoyl-CoA => Acetyl-CoA + 7-Carboxy-4-methyl-5-oxoheptanoyl-CoA. 9-Carboxy-6-methyl-3,7-dioxononanoyl-CoA + CoA <=> 7-Carboxy-4-methyl-5-oxoheptanoyl-CoA + Acetyl-CoA (R13483, EC 2.3.1.16). Catalysed by acetyl-CoA acyltransferase: CVV72_16480, CVV72_22505.
Delta4-Dafachronic acid => (25S)-3-Oxocholest-4-en-26-oyl-CoA. ATP + Delta4-Dafachronic acid + CoA <=> AMP + Diphosphate + (25S)-3-Oxocholest-4-en-26-oyl-CoA (R10770, EC 6.2.1.42). Catalysed by 3-oxocholest-4-en-26-oate---CoA ligase: CVV72_16430.
(25R)-3-Oxocholest-4-en-26-oate => (25R)-3-Oxocholest-4-en-26-oyl-CoA. (25R)-3-Oxocholest-4-en-26-oate + ATP + CoA <=> (25R)-3-Oxocholest-4-en-26-oyl-CoA + AMP + Diphosphate (R13461, EC 6.2.1.42). Catalysed by 3-oxocholest-4-en-26-oate---CoA ligase: CVV72_16430.
3,24-Dioxocholest-4-en-26-oyl-CoA => Propanoyl-CoA + 3-Oxochol-4-en-24-oyl-CoA. 3,24-Dioxocholest-4-en-26-oyl-CoA + CoA <=> 3-Oxochol-4-en-24-oyl-CoA + Propanoyl-CoA (R13467, EC 2.3.1.16). Catalysed by acetyl-CoA acyltransferase: CVV72_16480, CVV72_22505.
3-Oxochol-4-en-24-oyl-CoA => 3-Oxochol-4,22-dien-24-oyl-CoA. 3-Oxochol-4-en-24-oyl-CoA + Acceptor <=> 3-Oxochol-4,22-dien-24-oyl-CoA + Reduced acceptor (R13468, EC 1.3.99.-). Catalysed by 3-oxochol-4-en-24-oyl-CoA dehydrogenase: CVV72_16790.
3,22-Dioxochol-4-en-24-oyl-CoA => Acetyl-CoA + 3-Oxopregnene-20-carboxyl-CoA. 3,22-Dioxochol-4-en-24-oyl-CoA + CoA <=> 3-Oxopregnene-20-carboxyl-CoA + Acetyl-CoA (R13471, EC 2.3.1.16). Catalysed by acetyl-CoA acyltransferase: CVV72_16480, CVV72_22505.
3-Oxopregnene-20-carboxyl-CoA => 3-Oxo-4,17-pregnadiene-20-carboxyl-CoA. 3-Oxopregnene-20-carboxyl-CoA + Acceptor <=> 3-Oxo-4,17-pregnadiene-20-carboxyl-CoA + Reduced acceptor (R13472). Catalysed by 3-oxo-4-pregnene-20-carboxyl-CoA dehydrogenase alpha subunit: CVV72_16765.
